Glutathione metabolism in Streptococcus agalactiae GB00954
Subsystem of AGORA2 Streptococcus agalactiae GB00954, a genome-scale metabolic model of Streptococcus agalactiae GB00954, version 2.01. It holds 5 reactions and 7 genes.

1. Alanyl Aminopeptidase (Cys-Gly), EC 3.4.11.1, 3.4.11.2, 3.4.11.23, 3.4.13.-, 3.4.13.18
   L-cysteinylglycine + H2O -> L-cysteine + Glycine  (cytosol)
   Genes: (QOR44_RS04050 [WP_000631567.1] or SAG0368_RS0108140) or SAG0368_RS0108755 or SAG0368_RS0100980

2. Gamma-Glutamylcysteine Synthetase, EC 6.3.2.2
   ATP + L-cysteine + L-glutamate -> ADP + gamma-L-Glutamyl-L-cysteine + H+ + phosphate  (cytosol)
   Genes: SAG0368_RS0106205

3. Glutathione Synthetase, EC 6.3.2.3
   ATP + gamma-L-Glutamyl-L-cysteine + Glycine -> ADP + Reduced glutathione + H+ + phosphate  (cytosol)
   Genes: SAG0368_RS0106205

4. glutathione disulfide reductase, EC 1.8.1.7
   2 Reduced glutathione + NADP+ <-> Oxidized glutathione + H+ + NADPH  (cytosol)
   Genes: SAG0368_RS0106605

5. trypanothione:hydroperoxide oxidoreductase
   N1,N8-Bis(glutathionyl)spermidine + Hydroperoxide <-> H2O + ROH + Trypanothione disulfide  (cytosol)
   Genes: ahpC [WP_000060538.1]

Genes: QOR44_RS04050, SAG0368_RS0108140, SAG0368_RS0108755, SAG0368_RS0100980, SAG0368_RS0106205, SAG0368_RS0106605, ahpC